L-rhamnose degradation I in an organism or community that the file does not name
Subsystem of output_orthofinder_from_CFT073 (PaulineGHG/aucomana), a genome-scale metabolic model of an organism or community that the file does not name. It holds 3 reactions and 3 genes.

- β-L-rhamnopyranose ⇌ keto-L-rhamnulose in the cytosol. L-rhamnose isomerase, encoded by SF3980.
- L-rhamnulofuranose + ATP → H+ + L-rhamnulose 1-phosphate + ADP in the cytosol. Rhamnulokinase, encoded by SF3981.
- L-rhamnulose 1-phosphate ⇌ (S)-lactaldehyde + glycerone phosphate in the cytosol. Rhamnulose-1-phosphate aldolase, encoded by SF3979.

Genes: SF3980, SF3981, SF3979